One subsystem of blankName (QuantitativeBiology/ai-hackathon-humangem), a genome-scale metabolic model of Homo sapiens: 17 reactions and 21 genes.

reaction | equation | compartment | EC | gene rule | PMID
(S)-3-hydroxybutanoyl-CoA hydro-lyase | crotonyl-CoA + H2O => (S)-3-hydroxybutyryl-CoA | mitochondria | 4.2.1.17 | ECHS1 | 1735445, 8012501, 8188243, 13295248
(S)-3-Hydroxybutanoyl-CoA:NAD+ oxidoreductase | (S)-3-hydroxybutyryl-CoA + NAD+ => acetoacetyl-CoA + H+ + NADH | mitochondria | 1.1.1.35, 1.1.1.211 | HSD17B10 and HADHA and HADH | 10231530, 10329704, 1651711, 1735445, 6773478, 7150615, 8188243, 8687463, 9553139, 8687463, 10231530
acetyl-CoA:acetyl-CoA C-acetyltransferase | acetoacetyl-CoA + CoA <=> 2 acetyl-CoA | mitochondria | 2.3.1.9 | ACAT1 | 10064897, 10806397, 1121274, 11330060, 15733928, 1679347, 16927236, 17236799, 1735445, 1979337, 3194209, 6131897, 6378901, 7911016, 8241273, 3709573
MAR04250 | 2-amino-3-carboxymuconate semialdehyde => H+ + H2O + quinolinate | cytosol | - | - | -
MAR08091 | 3-hydroxy-L-kynurenine + H+ => 3-hydroxykynurenamine + CO2 | cytosol | 4.1.1.28 | DDC | -
3-Hydroxykynurenamine:oxygen oxidoreductase(deaminating)(flavin-containing) | 3-hydroxykynurenamine + O2 => 4,8-dihydroxyquinoline + H+ + H2O2 + NH3 | cytosol | 1.4.3.4 | MAOB or MAOA | -
Indole-3-acetaldehyde:NAD+ oxidoreductase | H2O + indole-3-acetaldehyde + NAD+ => 2 H+ + indoleacetate + NADH | mitochondria | 1.2.1.4, 1.2.1.5 | ALDH2 or ALDH1B1 or ALDH7A1 | -
MAR08566 | H+ + melatonin + NADPH + O2 => 6-hydroxymelatonin + H2O + NADP+ | cytosol | 1.14.14.1 | CYP1B1 or CYP1A1 or CYP1A2 or CYP2C19 | -
MAR03119 | H2O + melatonin <=> 6-hydroxymelatonin + 2 H+ | cytosol | 3.4.21.59 | - | 12044950
Kynurenine-Oxoglutarate Transaminase | AKG + kynurenine => glutamate + H2O + 4-hydroxy-2-quinolinecarboxylic acid | mitochondria | 2.6.1.7 | AADAT or KYAT3 | 10756023
Kynurenine-Oxoglutarate Transaminase | AKG + 3-hydroxy-L-kynurenine <=> glutamate + H2O + xanthurenate | mitochondria | 2.6.1.7 | AADAT | 10559215, 8908429
Alcohol Dehydrogenase | NADP+ + 5-hydroxytryptophol <=> H+ + NADPH + 5-hydroxyindoleacetaldehyde | mitochondria | 1.1.1.1 | ADHFE1 | 10336614
5-Hydroxyindoleacetaldehyde:NAD+ Oxidoreductase, Mitochondrial | H2O + NAD+ + 5-hydroxyindoleacetaldehyde => 2 H+ + NADH + 5-hydroxyindoleacetate | mitochondria | 1.5.1.12 | ALDH2 or ALDH1B1 | 11306106
MAR03120 | 4 H+ + 3 melatonin + 4 O2- => 3 formyl-N-acetyl-5-methoxykynurenamine + 2 H2O | cytosol | 2.5.1.18 | - | 12044950
Glutathione Transferase | GSH + 3-hydroxykynurenine-O-beta-D-glucoside <=> H2O + glutathionyl-3-hydroxykynurenine glucoside | mitochondria | 2.5.1.18 | MGST1 or GSTZ1 or GSTK1 | 10409626
MAR03168 | H2O + melatonin <=> H+ + melatonin radical | cytosol | 3.4.15.1 | - | 12044950
MAR03255 | melatonin radical => cyclic-3-hydroxymelatonin + H+ | cytosol | - | - | 12044950

Subsystem: Tryptophan metabolism